filtered-Reactions.tbl (DriesClose/Validation-PaRMMoSaHN): CDP-6-deoxy-D-gulose biosynthesis
Organism: an organism or community that the file does not name
5 reactions and 2 genes.

- Glucose-1-phosphate <=> D-glucose-6-phosphate in the cytosol. alpha-D-Glucose 1-phosphate 1,6-phosphomutase (EC 5.4.2.2, 2.7.5.1), encoded by BPNJPA_01295.
- Ribose 1-phosphate <=> ribose-5-phosphate in the cytosol. D-Ribose 1,5-phosphomutase (EC 5.4.2.7, 2.7.5.6), encoded by BPNJPA_00425 or BPNJPA_01295.
- alpha-D-Hexose 1-phosphate <=> alpha-D-Hexose 6-phosphate in the cytosol. alpha-D-Hexose 1-phosphate 1,6-phosphomutase (EC 5.4.2.2, 2.7.5.1), encoded by BPNJPA_01295.
- Glucose-1-phosphate <=> beta-D-Glucose 6-phosphate in the cytosol. alpha-D-glucose 1,6-phosphomutase (EC 5.4.2.2, 2.7.5.1), encoded by BPNJPA_01295.
- Ribose 1-phosphate <=> alpha-D-Ribose 5-phosphate in the cytosol. D-Ribose 1,5-phosphomutase (EC 5.4.2.7, 2.7.5.6), encoded by BPNJPA_00425 or BPNJPA_01295.